One subsystem of EMBL GEMs Bacillus persicus B48 IBRC M 10115 DSM 25386 CECT 8001, a genome-scale metabolic model of Bacillus persicus B48 IBRC M 10115 DSM 25386 CECT 8001: 72 reactions and 14 genes.
The model file names no subsystems; reactions are grouped by the subsystem or pathway that their identifiers have in BiGG, VMH, KEGG or MetaCyc, so a group may be only a fragment of its pathway.

reaction | equation | compartment | EC | gene rule | PMID
2-acyl-glycerophospho-ethanolamine acyltransferase (n-C14:1) | 2-Acyl-sn-glycero-3-phosphoethanolamine (n-C14:1) + ATP + Tetradecenoate (n-C14:1) → AMP + Phosphatidylethanolamine (ditetradec-7-enoyl, n-C14:1) + Diphosphate | cytosol | - | WP_090749618.1 | -
2-acyl-glycerophospho-glycerol acyltransferase (n-C14:1) | 2-Acyl-sn-glycero-3-phosphoglycerol (n-C14:1) + ATP + Tetradecenoate (n-C14:1) → AMP + Phosphatidylglycerol (ditetradec-7-enoyl, n-C14:1) + Diphosphate | cytosol | - | WP_090749618.1 | -
Diacylglycerol kinase (n-C12:0) | 1,2-Diacyl-sn-glycerol (didodecanoyl, n-C12:0) + ATP → ADP + H+ + 1,2-didodecanoyl-sn-glycerol 3-phosphate | cytosol | - | WP_090745076.1 | -
CDP-diacylglycerol synthetase (n-C12:0) | CTP + H+ + 1,2-didodecanoyl-sn-glycerol 3-phosphate → CDP-1,2-didodecanoylglycerol + Diphosphate | cytosol | 2.7.7.41 | WP_090741570.1 or WP_090746246.1 | -
Phosphatidylserine syntase (n-C12:0) | CDP-1,2-didodecanoylglycerol + L-Serine → CMP + H+ + Phosphatidylserine (didodecanoyl, n-C12:0) | cytosol | 2.7.8.8 | WP_090740474.1 | -
Phosphatidylserine decarboxylase (n-C12:0) | H+ + Phosphatidylserine (didodecanoyl, n-C12:0) → CO2 + Phosphatidylethanolamine (didodecanoyl, n-C12:0) | cytosol | 4.1.1.65 | - | -
Diacylglycerol kinase (n-C14:0) | 1,2-Diacyl-sn-glycerol (ditetradecanoyl, n-C14:0) + ATP → ADP + H+ + 1,2-ditetradecanoyl-sn-glycerol 3-phosphate | cytosol | - | WP_090745076.1 | -
CDP-diacylglycerol synthetase (n-C14:0) | CTP + H+ + 1,2-ditetradecanoyl-sn-glycerol 3-phosphate → CDP-1,2-ditetradecanoylglycerol + Diphosphate | cytosol | 2.7.7.41 | WP_090741570.1 or WP_090746246.1 | -
Phosphatidylserine syntase (n-C14:0) | CDP-1,2-ditetradecanoylglycerol + L-Serine → CMP + H+ + Phosphatidylserine (ditetradecanoyl, n-C14:0) | cytosol | - | WP_090740474.1 | -
Phosphatidylserine decarboxylase (n-C14:0) | H+ + Phosphatidylserine (ditetradecanoyl, n-C14:0) → CO2 + Phosphatidylethanolamine (ditetradecanoyl, n-C14:0) | cytosol | - | - | -
Diacylglycerol kinase (n-C14:1) | 1,2-Diacyl-sn-glycerol (ditetradec-7-enoyl, n-C14:1) + ATP → ADP + H+ + 1,2-ditetradec-7-enoyl-sn-glycerol 3-phosphate | cytosol | - | WP_090745076.1 | -
Diacylglycerol kinase (n-C16:0) | 1,2-Diacyl-sn-glycerol (dihexadecanoyl, n-C16:0) + ATP → ADP + H+ + 1,2-dihexadecanoyl-sn-glycerol 3-phosphate | cytosol | 2.7.1.107 | WP_090745076.1 | -
CDP-diacylglycerol synthetase (n-C16:0) | CTP + H+ + 1,2-dihexadecanoyl-sn-glycerol 3-phosphate → CDP-1,2-dihexadecanoylglycerol + Diphosphate | cytosol | 2.7.7.41 | WP_090741570.1 or WP_090746246.1 | -
Phosphatidylserine syntase (n-C16:0) | CDP-1,2-dihexadecanoylglycerol + L-Serine → CMP + H+ + Phosphatidylserine (dihexadecanoyl, n-C16:0) | cytosol | 2.7.8.8 | WP_090740474.1 | -
Phosphatidylserine decarboxylase (n-C16:0) | H+ + Phosphatidylserine (dihexadecanoyl, n-C16:0) → CO2 + Phosphatidylethanolamine (dihexadecanoyl, n-C16:0) | cytosol | 4.1.1.65 | - | -
Diacylglycerol kinase (n-C18:0) | 1,2-Diacyl-sn-glycerol (dioctadecanoyl, n-C18:0) + ATP → ADP + H+ + 1,2-dioctadecanoyl-sn-glycerol 3-phosphate | cytosol | - | WP_090745076.1 | -
CDP-diacylglycerol synthetase (n-C18:0) | CTP + H+ + 1,2-dioctadecanoyl-sn-glycerol 3-phosphate → CDP-1,2-dioctadecanoylglycerol + Diphosphate | cytosol | 2.7.7.41 | WP_090741570.1 or WP_090746246.1 | -
Phosphatidylserine syntase (n-C18:0) | CDP-1,2-dioctadecanoylglycerol + L-Serine → CMP + H+ + Phosphatidylserine (dioctadecanoyl, n-C18:0) | cytosol | 2.7.8.8 | WP_090740474.1 | -
Phosphatidylserine decarboxylase (n-C18:0) | H+ + Phosphatidylserine (dioctadecanoyl, n-C18:0) → CO2 + Phosphatidylethanolamine (dioctadecanoyl, n-C18:0) | cytosol | 4.1.1.65 | - | -
Lysophospholipase L2 (2-acylglycerophosphotidate, n-C18:1) | 2-octadec-11-enoyl-sn-glycerol 3-phosphate + H2O → Glycerol 3-phosphate + 2 H+ + Octadecenoate (n-C18:1) | cytosol | - | - | -
Glycerol-3-phosphate acyltransferase (C12:0) | Dodecanoyl-ACP (n-C12:0ACP) + Glycerol 3-phosphate → 1-dodecanoyl-sn-glycerol 3-phosphate + Acyl carrier protein | cytosol | 2.3.1.15 | WP_090741944.1 | -
1-tetradecanoyl-sn-glycerol 3-phosphate O-acyltransferase (n-C12:0) | 1-dodecanoyl-sn-glycerol 3-phosphate + Dodecanoyl-ACP (n-C12:0ACP) → Acyl carrier protein + 1,2-didodecanoyl-sn-glycerol 3-phosphate | cytosol | 2.3.1.51 | WP_090744357.1 | -
Glycerol-3-phosphate acyltransferase (C14:0) | Glycerol 3-phosphate + Myristoyl-ACP (n-C14:0ACP) → 1-tetradecanoyl-sn-glycerol 3-phosphate + Acyl carrier protein | cytosol | 2.3.1.15 | WP_090741944.1 | -
1-tetradecanoyl-sn-glycerol 3-phosphate O-acyltransferase (n-C14:0) | 1-tetradecanoyl-sn-glycerol 3-phosphate + Myristoyl-ACP (n-C14:0ACP) → Acyl carrier protein + 1,2-ditetradecanoyl-sn-glycerol 3-phosphate | cytosol | 2.3.1.51 | WP_090744357.1 | -
Glycerol-3-phosphate acyltransferase (C16:0) | Glycerol 3-phosphate + Palmitoyl-ACP (n-C16:0ACP) → 1-hexadecanoyl-sn-glycerol 3-phosphate + Acyl carrier protein | cytosol | 2.3.1.15 | WP_090740426.1 or WP_090741944.1 | -
1-hexadecanoyl-sn-glycerol 3-phosphate O-acyltransferase (n-C16:0) | 1-hexadecanoyl-sn-glycerol 3-phosphate + Palmitoyl-ACP (n-C16:0ACP) → Acyl carrier protein + 1,2-dihexadecanoyl-sn-glycerol 3-phosphate | cytosol | 2.3.1.51 | WP_090744357.1 or WP_090744630.1 | -
Glycerol-3-phosphate acyltransferase (C16:1) | Glycerol 3-phosphate + Cis-hexadec-9-enoyl-[acyl-carrier protein] (n-C16:1) → 1-hexadec-9-enoyl-sn-glycerol 3-phosphate + Acyl carrier protein | cytosol | 2.3.1.15 | WP_090740426.1 or WP_090741944.1 | -
1-hexadec-7-enoyl-sn-glycerol 3-phosphate O-acyltransferase (n-C16:1) | 1-hexadec-9-enoyl-sn-glycerol 3-phosphate + Cis-hexadec-9-enoyl-[acyl-carrier protein] (n-C16:1) → Acyl carrier protein + 1,2-dihexadec-9-enoyl-sn-glycerol 3-phosphate | cytosol | 2.3.1.51 | WP_090744357.1 or WP_090744630.1 | -
CDP-diacylglycerol synthetase (n-C16:1) | CTP + H+ + 1,2-dihexadec-9-enoyl-sn-glycerol 3-phosphate → CDP-1,2-dihexadec-9-enoylglycerol + Diphosphate | cytosol | 2.7.7.41 | WP_090741570.1 or WP_090746246.1 | -
Phosphatidylglycerol synthase (n-C16:1) | CDP-1,2-dihexadec-9-enoylglycerol + Glycerol 3-phosphate → CMP + H+ + Phosphatidylglycerophosphate (dihexadec-9-enoyl, n-C16:1) | cytosol | 2.7.8.5 | - | -
Glycerol-3-phosphate acyltransferase (C18:0) | Glycerol 3-phosphate + Octadecanoyl-ACP (n-C18:0ACP) → 1-octadecanoyl-sn-glycerol 3-phosphate + Acyl carrier protein | cytosol | 2.3.1.15 | WP_090740426.1 or WP_090741944.1 | -
1-octadecanoyl-sn-glycerol 3-phosphate O-acyltransferase (n-C18:0) | 1-octadecanoyl-sn-glycerol 3-phosphate + Octadecanoyl-ACP (n-C18:0ACP) → Acyl carrier protein + 1,2-dioctadecanoyl-sn-glycerol 3-phosphate | cytosol | 2.3.1.51 | WP_090744357.1 or WP_090744630.1 | -
Glycerol-3-phosphate acyltransferase (C18:1) | Glycerol 3-phosphate + Cis-octadec-11-enoyl-[acyl-carrier protein] (n-C18:1) → 1-octadec-11-enoyl-sn-glycerol 3-phosphate + Acyl carrier protein | cytosol | 2.3.1.15 | WP_090740426.1 or WP_090741944.1 | -
1-octadec-7-enoyl-sn-glycerol 3-phosphate O-acyltransferase (n-C18:1) | 1-octadec-11-enoyl-sn-glycerol 3-phosphate + Cis-octadec-11-enoyl-[acyl-carrier protein] (n-C18:1) → Acyl carrier protein + 1,2-dioctadec-11-enoyl-sn-glycerol 3-phosphate | cytosol | 2.3.1.51 | WP_090744357.1 or WP_090744630.1 | -
CDP-diacylglycerol synthetase (n-C18:1) | CTP + H+ + 1,2-dioctadec-11-enoyl-sn-glycerol 3-phosphate → CDP-1,2-dioctadec-11-enoylglycerol + Diphosphate | cytosol | 2.7.7.41 | WP_090741570.1 or WP_090746246.1 | -
Phosphatidylserine syntase (n-C18:1) | CDP-1,2-dioctadec-11-enoylglycerol + L-Serine → CMP + H+ + Phosphatidylserine (dioctadec-11-enoyl, n-C18:1) | cytosol | 2.7.8.8 | WP_090740474.1 | -
Phosphatidylserine decarboxylase (n-C18:1) | H+ + Phosphatidylserine (dioctadec-11-enoyl, n-C18:1) → CO2 + Phosphatidylethanolamine (dioctadec-11-enoyl, n-C18:1) | cytosol | 4.1.1.65 | - | -
Glycerol-3-phosphate dehydrogenase (NAD) | Glycerol 3-phosphate + NAD+ ⇌ Dihydroxyacetone phosphate + H+ + NADH | cytosol | 1.1.1.94 | WP_090744610.1 | -
Glycerol 3 phosphate dehydrogenase  menaquinone 7 | Glycerol 3-phosphate + Menaquinone 7 → Dihydroxyacetone phosphate + Menaquinol 7 | cytosol | - | WP_090748157.1 | -
2-acyl-glycerophospho-ethanolamine acyltransferase (n-C18:1) | 2-Acyl-sn-glycero-3-phosphoethanolamine (n-C18:1) + ATP + Octadecenoate (n-C18:1) → AMP + Phosphatidylethanolamine (dioctadec-11-enoyl, n-C18:1) + Diphosphate | cytosol | - | WP_090749618.1 | -
Lysophospholipase L2 (2-acylglycerophosphoethanolamine, n-C14:0) | 2-Acyl-sn-glycero-3-phosphoethanolamine (n-C14:0) + H2O → Sn-Glycero-3-phosphoethanolamine + H+ + Tetradecanoate (n-C14:0) | cytosol | - | - | -
Glycerophosphodiester phosphodiesterase (Glycerophosphoethanolamine) | Sn-Glycero-3-phosphoethanolamine + H2O → Ethanolamine + Glycerol 3-phosphate + H+ | cytosol | 3.1.4.46 | WP_090740677.1 or WP_090744859.1 | -
2-acyl-glycerophospho-ethanolamine acyltransferase (n-C14:0) | 2-Acyl-sn-glycero-3-phosphoethanolamine (n-C14:0) + ATP + Tetradecanoate (n-C14:0) → AMP + Phosphatidylethanolamine (ditetradecanoyl, n-C14:0) + Diphosphate | cytosol | - | WP_090749618.1 | -
Lysophospholipase L2 (2-acylglycerophosphoethanolamine, n-C16:0) | 2-Acyl-sn-glycero-3-phosphoethanolamine (n-C16:0) + H2O → Sn-Glycero-3-phosphoethanolamine + H+ + Hexadecanoate (n-C16:0) | cytosol | 3.1.1.5 | WP_090740777.1 | -
2-acyl-glycerophospho-ethanolamine acyltransferase (n-C16:0) | 2-Acyl-sn-glycero-3-phosphoethanolamine (n-C16:0) + ATP + Hexadecanoate (n-C16:0) → AMP + Phosphatidylethanolamine (dihexadecanoyl, n-C16:0) + Diphosphate | cytosol | 2.3.1.40 | WP_090749618.1 | -
2-acyl-glycerophospho-glycerol acyltransferase (n-C16:0) | 2-Acyl-sn-glycero-3-phosphoglycerol (n-C16:0) + ATP + Hexadecanoate (n-C16:0) → AMP + Phosphatidylglycerol (dihexadecanoyl, n-C16:0) + Diphosphate | cytosol | - | WP_090749618.1 | -
Lysophospholipase L2 (2-acylglycerophosphoethanolamine, n-C18:0) | 2-Acyl-sn-glycero-3-phosphoethanolamine (n-C18:0) + H2O → Sn-Glycero-3-phosphoethanolamine + H+ + Octadecanoate (n-C18:0) | cytosol | 3.1.1.5 | WP_090740777.1 | -
2-acyl-glycerophospho-ethanolamine acyltransferase (n-C18:0) | 2-Acyl-sn-glycero-3-phosphoethanolamine (n-C18:0) + ATP + Octadecanoate (n-C18:0) → AMP + Phosphatidylethanolamine (dioctadecanoyl, n-C18:0) + Diphosphate | cytosol | 2.3.1.40 | WP_090749618.1 | -
2-acyl-glycerophospho-glycerol acyltransferase (n-C18:0) | 2-Acyl-sn-glycero-3-phosphoglycerol (n-C18:0) + ATP + Octadecanoate (n-C18:0) → AMP + Phosphatidylglycerol (dioctadecanoyl, n-C18:0) + Diphosphate | cytosol | - | WP_090749618.1 | -
Lysophospholipase L2 (2-acylglycerophosphoethanolamine, n-C18:1) | 2-Acyl-sn-glycero-3-phosphoethanolamine (n-C18:1) + H2O → Sn-Glycero-3-phosphoethanolamine + H+ + Octadecenoate (n-C18:1) | cytosol | - | - | -
Lysophospholipase L2 (2-acylglycerophosphoglycerol, n-C16:1) | 2-Acyl-sn-glycero-3-phosphoglycerol (n-C16:1) + H2O → Glycerophosphoglycerol + H+ + Hexadecenoate (n-C16:1) | cytosol | - | - | -
Glycerophosphodiester phosphodiesterase (Glycerophosphoglycerol) | Glycerophosphoglycerol + H2O → Glycerol + Glycerol 3-phosphate + H+ | cytosol | 3.1.4.46 | WP_090740677.1 or WP_090744859.1 | -
2-acyl-glycerophospho-ethanolamine acyltransferase (n-C16:1) | 2-Acyl-sn-glycero-3-phosphoethanolamine (n-C16:1) + ATP + Hexadecenoate (n-C16:1) → AMP + Phosphatidylethanolamine (dihexadec-9enoyl, n-C16:1) + Diphosphate | cytosol | - | WP_090749618.1 | -
Phosphatidate phosphatase (periplasmic, n-C12:0) | H2O + 1,2-didodecanoyl-sn-glycerol 3-phosphate → 1,2-Diacyl-sn-glycerol (didodecanoyl, n-C12:0) + Phosphate | periplasm | - | - | -
Phosphatidate phosphatase (periplasmic, n-C14:0) | H2O + 1,2-ditetradecanoyl-sn-glycerol 3-phosphate → 1,2-Diacyl-sn-glycerol (ditetradecanoyl, n-C14:0) + Phosphate | periplasm | - | - | -
Phosphatidate phosphatase (periplasmic, n-C14:1) | H2O + 1,2-ditetradec-7-enoyl-sn-glycerol 3-phosphate → 1,2-Diacyl-sn-glycerol (ditetradec-7-enoyl, n-C14:1) + Phosphate | periplasm | - | - | -
Phosphatidate phosphatase (periplasmic, n-C16:0) | H2O + 1,2-dihexadecanoyl-sn-glycerol 3-phosphate → 1,2-Diacyl-sn-glycerol (dihexadecanoyl, n-C16:0) + Phosphate | periplasm | 3.1.3.4 | - | -
Phosphatidate phosphatase (periplasmic, n-C18:0) | H2O + 1,2-dioctadecanoyl-sn-glycerol 3-phosphate → 1,2-Diacyl-sn-glycerol (dioctadecanoyl, n-C18:0) + Phosphate | periplasm | - | - | -
Phosphatidylglycerol phosphate phosphatase (periplasm, n-C16:1) | H2O + Phosphatidylglycerophosphate (dihexadec-9-enoyl, n-C16:1) → Phosphatidylglycerol (dihexadec-9-enoyl, n-C16:1) + Phosphate | periplasm | 3.1.3.27 | - | -
Phospholipase A1 (phosphatidylglycerol, n-C16:1) (periplasm) | H2O + Phosphatidylglycerol (dihexadec-9-enoyl, n-C16:1) → 2-Acyl-sn-glycero-3-phosphoglycerol (n-C16:1) + H+ + Hexadecenoate (n-C16:1) | periplasm | - | - | -
Phospholipase A1 (phosphatidate, n-C18:1) (periplasm) | H2O + 1,2-dioctadec-11-enoyl-sn-glycerol 3-phosphate → 2-octadec-11-enoyl-sn-glycerol 3-phosphate + Octadecenoate (n-C18:1) | periplasm | - | - | -
Phospholipase A1 (phosphatidylethanolamine, n-C14:0) (periplasm) | H2O + Phosphatidylethanolamine (ditetradecanoyl, n-C14:0) → 2-Acyl-sn-glycero-3-phosphoethanolamine (n-C14:0) + H+ + Tetradecanoate (n-C14:0) | periplasm | - | - | -
Phospholipase A1 (phosphatidylethanolamine, n-C14:1) (periplasm) | H2O + Phosphatidylethanolamine (ditetradec-7-enoyl, n-C14:1) → 2-Acyl-sn-glycero-3-phosphoethanolamine (n-C14:1) + H+ + Tetradecenoate (n-C14:1) | periplasm | - | - | -
Phospholipase A1 (phosphatidylethanolamine, n-C16:0) (periplasm) | H2O + Phosphatidylethanolamine (dihexadecanoyl, n-C16:0) → 2-Acyl-sn-glycero-3-phosphoethanolamine (n-C16:0) + H+ + Hexadecanoate (n-C16:0) | periplasm | 3.1.1.32 | - | -
Phospholipase A1 (phosphatidylethanolamine, n-C16:1) (periplasm) | H2O + Phosphatidylethanolamine (dihexadec-9enoyl, n-C16:1) → 2-Acyl-sn-glycero-3-phosphoethanolamine (n-C16:1) + H+ + Hexadecenoate (n-C16:1) | periplasm | - | - | -
Phospholipase A1 (phosphatidylethanolamine, n-C18:0) (periplasm) | H2O + Phosphatidylethanolamine (dioctadecanoyl, n-C18:0) → 2-Acyl-sn-glycero-3-phosphoethanolamine (n-C18:0) + H+ + Octadecanoate (n-C18:0) | periplasm | 3.1.1.32 | - | -
Phospholipase A1 (phosphatidylethanolamine, n-C18:1) (periplasm) | H2O + Phosphatidylethanolamine (dioctadec-11-enoyl, n-C18:1) → 2-Acyl-sn-glycero-3-phosphoethanolamine (n-C18:1) + H+ + Octadecenoate (n-C18:1) | periplasm | - | - | -
Phospholipase A1 (phosphatidylglycerol, n-C14:1) (periplasm) | H2O + Phosphatidylglycerol (ditetradec-7-enoyl, n-C14:1) → 2-Acyl-sn-glycero-3-phosphoglycerol (n-C14:1) + H+ + Tetradecenoate (n-C14:1) | periplasm | - | - | -
Phospholipase A1 (phosphatidylglycerol, n-C16:0) (periplasm) | H2O + Phosphatidylglycerol (dihexadecanoyl, n-C16:0) → 2-Acyl-sn-glycero-3-phosphoglycerol (n-C16:0) + H+ + Hexadecanoate (n-C16:0) | periplasm | - | - | -
Phospholipase A1 (phosphatidylglycerol, n-C18:0) (periplasm) | H2O + Phosphatidylglycerol (dioctadecanoyl, n-C18:0) → 2-Acyl-sn-glycero-3-phosphoglycerol (n-C18:0) + H+ + Octadecanoate (n-C18:0) | periplasm | - | - | -
Phospholipase A2 (phosphatidylethanolamine, n-C12:0) (periplasm) | H2O + Phosphatidylethanolamine (didodecanoyl, n-C12:0) → 1-Acyl-sn-glycero-3-phosphoethanolamine (n-C12:0) + Dodecanoate (n-C12:0) + H+ | periplasm | - | - | -
Lysophospholipase L1 (2-acylglycerophosphoethanolamine, n-C12:0) (periplasm) | 1-Acyl-sn-glycero-3-phosphoethanolamine (n-C12:0) + H2O → Dodecanoate (n-C12:0) + Sn-Glycero-3-phosphoethanolamine + H+ | periplasm | - | - | -

Subsystem: Glycerophospholipid metabolism